Organism: Homo sapiens
Category: Metabolic

Summary:
A triglyceride (TG, triacylglycerol, TAG, or triacylglyceride) is an ester derived from glycerol and three fatty acids. Triglycerides are the main constituents of body fat in humans and other animals, as well as vegetable fat. They are also present in the blood to enable the bidirectional transference of adipose fat and blood glucose from the liver, and are a major component of human skin oils. (Wikipedia) De novo biosynthesis of triglycerides is also known as the phosphatidic acid pathway, and it is mainly associated with the liver and adipose tissue. All membrane-localized enzymes are coloured dark green in the image. First, dihydroxyacetone phosphate (or glycerone phosphate) from glycolysis is used by the cytosolic enzyme glycerol-3-phosphate dehydrogenase [NAD(+)] to synthesize sn-glycerol 3-phosphate. Second, the mitochondrial outer membrane enzyme glycerol-3-phosphate acyltransferase esterifies an acyl-group to the sn-1 position of sn-glycerol 3-phosphate to form 1-acyl-sn-glycerol 3-phosphate (lysophosphatidic acid or LPA). The next three steps are localized to the endoplasmic reticulum membrane. The enzyme 1-acyl-sn-glycerol-3-phosphate acyltransferase converts LPA into phosphatidic acid (1,2-diacyl-sn-glycerol 3-phosphate) by esterifying an acyl-group to the sn-2 position of the glycerol backbone. Next, magnesium-dependent phosphatidate phosphatase catalyzes the conversion of phosphatidic acid into diacylglycerol. Last, the enzyme diacylglycerol O-acyltransferase synthesizes triacylglycerol from diacylglycerol and a fatty acyl-CoA.

Reactions:
1. NADH + Dihydroxyacetone phosphate + Hydrogen Ion => NAD + Glycerol 3-phosphate; catalysed by Glycerol-3-phosphate dehydrogenase [NAD(+)], cytoplasmic (GPD1)
2. Heneicosanoyl-CoA + Glycerol 3-phosphate => Coenzyme A + LPA(21:0/0:0); catalysed by Glycerol-3-phosphate acyltransferase 1, mitochondrial (GPAM)
3. Anteisotridecanoyl-CoA + LPA(21:0/0:0) => Coenzyme A + PA(21:0/a-13:0); catalysed by 1-acyl-sn-glycerol-3-phosphate acyltransferase alpha (AGPAT1)
4. Water + PA(21:0/a-13:0) => DG(21:0/a-13:0/0:0) + Phosphate; catalysed by Phosphatidate phosphatase LPIN1 (LPIN1)
5. DG(21:0/a-13:0/0:0) + Isoheptadecanoyl-CoA => Coenzyme A + TG(21:0/a-13:0/i-17:0); catalysed by Diacylglycerol O-acyltransferase 1 (DGAT1)

Linked pathways:
Glycolysis via Dihydroxyacetone phosphate

Proteins:
Glycerol-3-phosphate acyltransferase 1, mitochondrial (GPAM, Q9HCL2); Glycerol-3-phosphate dehydrogenase [NAD(+)], cytoplasmic (GPD1, P21695); 1-acyl-sn-glycerol-3-phosphate acyltransferase alpha (AGPAT1, Q99943); Diacylglycerol O-acyltransferase 1 (DGAT1, O75907); Phosphatidate phosphatase LPIN1 (LPIN1, Q14693)

Metabolites:
Anteisotridecanoyl-CoA; Coenzyme A; DG(21:0/a-13:0/0:0); Dihydroxyacetone phosphate; Glycerol 3-phosphate; Heneicosanoyl-CoA; Hydrogen Ion; Isoheptadecanoyl-CoA; LPA(21:0/0:0); NAD; NADH; PA(21:0/a-13:0); Phosphate; TG(21:0/a-13:0/i-17:0); Water

References:
PMID 18238778, PMID 21873652, PMID 16214399, PMID 8944226, PMID 24549054, PMID 7772607, PMID 14702039, PMID 17974005

Pathway: De Novo Triacylglycerol Biosynthesis TG(21:0/a-13:0/i-17:0) (SMP0035540, PW036442)